One subsystem of BF_RA (itsamit/BovineGut), a genome-scale metabolic model of an organism or community that the file does not name: 4 reactions and 11 genes.
The model file names no subsystems; reactions are grouped by the subsystem or pathway that their identifiers have in BiGG, VMH, KEGG or MetaCyc, so a group may be only a fragment of its pathway.

reaction | equation | compartment | EC | gene rule | PMID
acyl coenzyme A ligase | ATP + CoA + ocdca => PPi + AMP + H+ + strcoa | c0ra | 6.2.1.3 | fig|6666666.1104744.peg.3146 or fig|6666666.1104744.peg.1131 or fig|6666666.1104744.peg.945 or fig|6666666.1104744.peg.1270 | -
acyl coenzyme A ligase | ATP + CoA + Myristic acid => PPi + AMP + H+ + Myristoyl-CoA | c0ra | 6.2.1.3 | fig|6666666.1104744.peg.3146 or fig|6666666.1104744.peg.1270 or fig|6666666.1104744.peg.1131 or fig|6666666.1104744.peg.945 | -
acyl coenzyme A ligase | ATP + CoA + ocdca => PPi + AMP + H+ + strcoa | c0bf | 6.2.1.3 | fig|6666666.1032887.peg.3897 or fig|6666666.1032887.peg.417 or fig|6666666.1032887.peg.946 or fig|6666666.1032887.peg.2211 or fig|6666666.1032887.peg.1864 or fig|6666666.1032887.peg.2685 or fig|6666666.1032887.peg.2932 | -
acyl coenzyme A ligase | ATP + CoA + Myristic acid => PPi + AMP + H+ + Myristoyl-CoA | c0bf | 6.2.1.3 | fig|6666666.1032887.peg.2932 or fig|6666666.1032887.peg.2685 or fig|6666666.1032887.peg.1864 or fig|6666666.1032887.peg.2211 or fig|6666666.1032887.peg.946 or fig|6666666.1032887.peg.417 or fig|6666666.1032887.peg.3897 | -

Genes: fig|6666666.1104744.peg.3146, fig|6666666.1104744.peg.1131, fig|6666666.1104744.peg.945, fig|6666666.1104744.peg.1270, fig|6666666.1032887.peg.3897, fig|6666666.1032887.peg.417, fig|6666666.1032887.peg.946, fig|6666666.1032887.peg.2211, fig|6666666.1032887.peg.1864, fig|6666666.1032887.peg.2685, fig|6666666.1032887.peg.2932

Subsystem: long-chain fatty acid activation